Cell wall biosynthesis in Streptococcus mitis bv 2 str F0392
Subsystem of AGORA2 Streptococcus mitis bv 2 str F0392, a genome-scale metabolic model of Streptococcus mitis bv 2 str F0392, version 2.01. It holds 53 reactions and 35 genes.

reaction | equation | compartment | EC | gene rule | PMID
R07384 | CMP + 2 H+ + Plasmenylethanolamine ⇌ 1-Alkenyl-2-acylglycerol + CDP-ethanolamine(1-) | cytosol | - | WP_000625789.1 or HMPREF9178_RS10195 | -
CDP-glycerol polyglycerophosphate glycerophosphotransferase | N-Acetyl-beta-D-mannosaminyl-1,4-N-acetyl-D- glucosaminyldiphosphoundecaprenol + 45 CDPglycerol ⇌ 45 CMP + 45 H+ + Prenol-45n teichoic acid | cytosol | - | - | -
D-alanine-polyphosphoribitol ligase | 45 D-alanine + 45 ATP + Prenol-45n teichoic acid → 45 AMP + 45 H2O + 45 Diphosphate + Prenol-45n teichoic acid-alanine substituted | cytosol | - | HMPREF9178_RS08875 and (WP_000351970.1 or HMPREF9178_RS08885) and (HMPREF9178_RS09205 or HMPREF9178_RS08890) and (HMPREF9178_RS08880 or HMPREF9178_RS09200) | -
Teichoic acid D-alanine substituted export | Peptidoglycan polymer (n-1 subunits) + Prenol-45n teichoic acid-alanine substituted ⇌ glycerol teichoic acid (n=45), linked, D-ala substituted + Undecaprenyl phosphate | cytosol | - | - | -
UDP-N-acetylglucosamine:undecaprenylphosphate N-acetylglucosamine -1-phosphate transferase | UDP-N-acetyl-alpha-D-glucosamine(2-) + Undecaprenyl phosphate → UMP + Undecaprenyl diphospho N-acetyl-glucosamine | cytosol | 2.7.8.33 | - | -
Minor teichoic acid synthesis (n=30) | H2O + 30 UDP-N-acetyl-D-galactosamine(2-) + 30 UDPglucose ⇌ minor teichoic acid (acetylgalactosamine glucose phosphate, n=30) + 30 UDP + 30 UMP | cytosol | - | - | -
phospho-N-acetylmuramoyl-pentapeptide-transferase (gamma-glutamate) | UDP-N-acetylmuramoyl-L-alanyl-gamma-D-glutamyl-L-lysyl-D-alanyl-D-alanine + Undecaprenyl phosphate → Undecaprenyl-diphospho-N-acetylmuramoyl-L-alanyl-gamma-D-glutamyl-L-lysyl-D-alanyl-D-alanine + UMP | cytosol | 2.7.8.13 | HMPREF9178_RS10195 or WP_000625789.1 | -
UDP-N-acetylglucosamine-N-acetylmuramyl-(pentapeptide)pyrophosphoryl-undecaprenol N-acetylglucosamine transferase | Undecaprenyl-diphospho-N-acetylmuramoyl-L-alanyl-gamma-D-glutamyl-L-lysyl-D-alanyl-D-alanine + UDP-N-acetyl-alpha-D-glucosamine(2-) → H+ + Undecaprenyl-diphospho-N-acetylmuramoyl-(N-acetylglucosamine)-L-alanyl-gamma-D-glutamyl-L-lysyl-D-alanyl-D-alanine + UDP | cytosol | 2.4.1.227 | HMPREF9178_RS10780 or WP_000724846.1 | -
glutamine synthetase (uaaGgla) | ATP + Ammonium + Undecaprenyl-diphospho-N-acetylmuramoyl-(N-acetylglucosamine)-L-alanyl-gamma-D-glutamyl-L-lysyl-D-alanyl-D-alanine → ADP + H+ + phosphate + Undecaprenyl-diphospho-N-acetylmuramoyl-(N-acetylglucosamine)-L-alanyl-D-isoglutaminyl-L-lysyl-D-alanyl-D-alanine | cytosol | 6.3.1.2 | HMPREF9178_RS10320 | -
phospho-N-acetylmuramoyl-pentapeptide-transferase (meso-2,6-diaminopimelate) | Undecaprenyl phosphate + UDP-N-acetylmuramoyl-L-alanyl-D-glutamyl-meso-2,6-diaminopimeloyl-D-alanyl-D-alanine → Undecaprenyl-diphospho-N-acetylmuramoyl-L-alanyl-D-glutamyl-meso-2,6-diaminopimeloyl-D-alanyl-D-alanine + UMP | cytosol | 2.7.8.13 | HMPREF9178_RS10195 or WP_000625789.1 | -
UDP-N-acetylglucosamine-N-acetylmuramyl-(pentapeptide)pyrophosphoryl-undecaprenol N-acetylglucosamine transferase | UDP-N-acetyl-alpha-D-glucosamine(2-) + Undecaprenyl-diphospho-N-acetylmuramoyl-L-alanyl-D-glutamyl-meso-2,6-diaminopimeloyl-D-alanyl-D-alanine → H+ + Undecaprenyl-diphospho-N-acetylmuramoyl-(N-acetylglucosamine)-L-ala-D-glu-meso-2,6-diaminopimeloyl-D-ala-D-ala + UDP | cytosol | 2.4.1.227 | HMPREF9178_RS10780 or WP_000724846.1 | -
glutamine synthetase (uaagmda) | ATP + Ammonium + Undecaprenyl-diphospho-N-acetylmuramoyl-(N-acetylglucosamine)-L-ala-D-glu-meso-2,6-diaminopimeloyl-D-ala-D-ala → ADP + H+ + phosphate + Undecaprenyl-diphospho-N-acetylmuramoyl-(N-acetylglucosamine)-L-alanyl-D-glutaminyl-meso-2,6-diaminopimeloyl-D-alanyl-D-alanine | cytosol | 6.3.1.2 | HMPREF9178_RS10320 | -
Peptidoglycan subunit synthesis | Peptidoglycan polymer (n-1 subunits) + H+ + Undecaprenyl-diphospho-N-acetylmuramoyl-(N-acetylglucosamine)-L-ala-D-glu-meso-2,6-diaminopimeloyl-D-ala-D-ala → Peptidoglycan polymer (n subunits) + CO2 + Undecaprenyl diphosphate | cytosol | - | HMPREF9178_RS07890 or HMPREF9178_RS06890 or HMPREF9178_RS07355 | -
undecaprenyl-diphosphatase | H2O + Undecaprenyl diphosphate → H+ + phosphate + Undecaprenyl phosphate | cytosol | 3.6.1.27 | WP_000273572.1 or HMPREF9178_RS07040 | -
Teichoic acid glucose substituted export | Peptidoglycan polymer (n-1 subunits) + Prenol-45n teichoic acid-glucose substituted ⇌ glycerol teichoic acid (n=45), linked, glucose substituted + Undecaprenyl phosphate | cytosol | - | - | -
Teichoic acid unsubstituted export | Peptidoglycan polymer (n-1 subunits) + Prenol-45n teichoic acid ⇌ glycerol teichoic acid (n=45), linked, unsubstituted + Undecaprenyl phosphate | cytosol | - | - | -
Polyglycerol-phosphate alpha-glucosyltransferase | Prenol-45n teichoic acid + 45 UDPglucose ⇌ 45 H+ + Prenol-45n teichoic acid-glucose substituted + 45 UDP | cytosol | - | - | -
Ethanolamine ammonia-lyase | Ethanolamine → Acetaldehyde + Ammonium | cytosol | 4.3.1.7 | WP_000567245.1 or HMPREF9178_RS08275 | -
glucosamine-1-phosphate N-acetyltransferase | Acetyl-CoA + D-Glucosamine 1-phosphate → N-Acetyl-D-glucosamine 1-phosphate + CoA + H+ | cytosol | 2.3.1.157 | 768726.4.125_5_4.peg | -
glutamine synthetase (uaaAgld) | ATP + Ammonium + Undecaprenyl-diphospho-N-acetylmuramoyl-(N-acetylglucosamine)-L-alanyl-D-glutamyl-L-lysyl-D-alanyl-D-alanine → ADP + H+ + phosphate + Undecaprenyl-diphospho-N-acetylmuramoyl-(N-acetylglucosamine)-L-alanyl-D-glutaminyl-L-lysyl-D-alanyl-D-alanine | cytosol | 6.3.1.2 | HMPREF9178_RS10320 | -
Hexadecanoyl(palmitoyl)-glycerol-3-phosphate O-acyltransferase | Glycerol 3-phosphate + fa6coa,Iso-C16:0 CoA Isohexadecanoyl-CoA ⇌ 1-hexadecanoyl-sn-glycerol 3-phosphate + CoA | cytosol | - | WP_004246593.1 or (HMPREF9178_RS08395 and HMPREF9178_RS04555) | -
isoheptadecanoyl-UDP-glucosyltransferase (monoglucosyl) | 1,2-Diisoheptadecanoyl-sn-glycerol + UDPglucose ⇌ H+ + Monoglucosyl-1,2 diisoheptadecanoylglycerol + UDP | cytosol | - | - | -
isoheptadecanoyl-UDP-glucosyltransferase (diglucosyl) | Monoglucosyl-1,2 diisoheptadecanoylglycerol + UDPglucose ⇌ Diglucosyl-1,2 diisoheptadecanoylglycerol + H+ + UDP | cytosol | - | - | -
isoheptadecanoyl-lipoteichoic acid synthesis (n=24), linked, unsubstituted | 24 CDPglycerol + Diglucosyl-1,2 diisoheptadecanoylglycerol ⇌ 24 CMP + 24 H+ + Isoheptadecanoyllipoteichoic acid (n=24), linked, unsubstituted | cytosol | 2.7.8.12 | - | -
Isoheptadecanoyl-lipoteichoic acid synthesis n=24 linked glucose substituted | Isoheptadecanoyllipoteichoic acid (n=24), linked, unsubstituted + 24 UDPglucose ⇌ 24 H+ + Isoheptadecanoyllipoteichoic acid (n=24), linked, glucose substituted + 24 UDP | cytosol | - | - | -
Isoheptadecanoyl-lipoteichoic acid synthesis n=24 unlinked D-alanine substituted | 24 D-alanine + 24 ATP + Isoheptadecanoyllipoteichoic acid (n=24), linked, unsubstituted → 24 AMP + 24 H2O + Isoheptadecanoyllipoteichoic acid (n=24), linked, D-alanine substituted + 24 Diphosphate | cytosol | - | HMPREF9178_RS08890 or HMPREF9178_RS09205 | -
isoheptadecanoyl-lipoteichoic acid synthesis (n=24), linked, N-acetylglucosamine substituted | Isoheptadecanoyllipoteichoic acid (n=24), linked, unsubstituted + 24 UDP-N-acetyl-alpha-D-glucosamine(2-) ⇌ 24 H+ + Isoheptadecanoyllipoteichoic acid (n=24), linked, N-acetyl-D-glucosamine + 24 UDP | cytosol | 2.7.8.- | - | -
phosphoglucosamine mutase | D-Glucosamine 1-phosphate ⇌ D-Glucosamine 6-phosphate | cytosol | 5.4.2.10 | 768726.4.583_3.peg | -
Stearoyl-glycerol-3-phosphate O-acyltransferase | Glycerol 3-phosphate + Stearoyl-CoA (n-C18:0CoA) → 1-octadecanoyl-sn-glycerol 3-phosphate + CoA | cytosol | - | WP_004246593.1 or (HMPREF9178_RS04555 and HMPREF9178_RS08395) | -
Stearoyl-UDP-glucosyltransferase monoglucosyl | 1,2-Diacyl-sn-glycerol (dioctadecanoyl, n-C18:0) + UDPglucose → H+ + Monoglucosyl-1,2 distearoylglycerol + UDP | cytosol | - | - | -
Stearoyl-UDP-glucosyltransferase diglucosyl | Monoglucosyl-1,2 distearoylglycerol + UDPglucose → Diglucosyl-1,2 distearoylglycerol + H+ + UDP | cytosol | - | - | -
stearoyl-lipoteichoic acid synthesis (n=24), linked, unsubstituted | 24 CDPglycerol + Diglucosyl-1,2 distearoylglycerol ⇌ 24 CMP + 24 H+ + Stearoyllipoteichoic acid (n=24), linked, unsubstituted | cytosol | 2.7.8.12 | - | -
Stearoyl-lipoteichoic acsd synthesis n=24 linked glucose substituted | Stearoyllipoteichoic acid (n=24), linked, unsubstituted + 24 UDPglucose ⇌ 24 H+ + Stearoyllipoteichoic acid (n=24), linked, glucose substituted + 24 UDP | cytosol | - | - | -
Stearoyl-lipoteichoic acid synthesis n=24 unlinked D-alanine substituted | 24 D-alanine + 24 ATP + Stearoyllipoteichoic acid (n=24), linked, unsubstituted → 24 AMP + 24 H2O + 24 Diphosphate + Stearoyllipoteichoic acid (n=24), linked, D-alanine substituted | cytosol | - | HMPREF9178_RS08890 or HMPREF9178_RS09205 | -
stearoyl-lipoteichoic acid synthesis (n=24), linked, N-acetylglucosamine substituted | Stearoyllipoteichoic acid (n=24), linked, unsubstituted + 24 UDP-N-acetyl-alpha-D-glucosamine(2-) ⇌ 24 H+ + Stearoyllipoteichoic acid (n=24), linked, N-acetyl-D-glucosamine + 24 UDP | cytosol | 2.7.8.- | - | -
Tetradecanoyl-CoA(myristoyl)-glycerol-3-phosphate O-acyltransferase | Glycerol 3-phosphate + Tetradecanoyl-CoA (n-C14:0CoA) ⇌ 1-tetradecanoyl-sn-glycerol 3-phosphate + CoA | cytosol | - | WP_004246593.1 or (HMPREF9178_RS08395 and HMPREF9178_RS04555) | -
anteisoheptadecanoyl-lipoteichoic acid synthesis (n=24), linked, unsubstituted | 24 CDPglycerol + Diglucosyl-1,2 dianteisoheptadecanoylglycerol ⇌ Anteisoheptadecanoyllipoteichoic acid (n=24), linked, unsubstituted + 24 CMP + 24 H+ | cytosol | 2.7.8.12 | - | -
Anteisoheptadecanoyl-lipoteichoic acid synthesis n=24 linked glucose substituted | Anteisoheptadecanoyllipoteichoic acid (n=24), linked, unsubstituted + 24 UDPglucose ⇌ Anteisoheptadecanoyllipoteichoic acid (n=24), linked, glucose substituted + 24 H+ + 24 UDP | cytosol | - | - | -
Anteisoheptadecanoyl-lipoteichoic acid synthesis n=24 unlinked D-alanine substituted | Anteisoheptadecanoyllipoteichoic acid (n=24), linked, unsubstituted + 24 D-alanine + 24 ATP → Anteisoheptadecanoyllipoteichoic acid (n=24), linked, D-alanine substituted + 24 AMP + 24 H2O + 24 Diphosphate | cytosol | - | HMPREF9178_RS08890 or HMPREF9178_RS09205 | -
anteisoheptadecanoyl-lipoteichoic acid synthesis (n=24), linked, N-acetylglucosamine substituted | Anteisoheptadecanoyllipoteichoic acid (n=24), linked, unsubstituted + 24 UDP-N-acetyl-alpha-D-glucosamine(2-) ⇌ Anteisoheptadecanoyllipoteichoic acid (n=24), linked, N-acetyl-D-glucosamine + 24 H+ + 24 UDP | cytosol | 2.7.8.- | - | -
Myristoyl-lipoteichoic acid synthesis n=24 unlinked D-alanine substituted | 24 D-alanine + 24 ATP + Myristoyllipoteichoic acid (n=24), linked, unsubstituted → 24 AMP + 24 H2O + Myristoyllipoteichoic acid (n=24), linked, D-alanine substituted + 24 Diphosphate | cytosol | - | HMPREF9178_RS08890 or HMPREF9178_RS09205 | -
Palmitoyl-lipoteichoic acid synthesis n=24 unlinked D-alanine substituted | 24 D-alanine + 24 ATP + Palmitoyllipoteichoic acid (n=24), linked, unsubstituted → 24 AMP + 24 H2O + Palmitoyllipoteichoic acid (n=24), linked, D-alanine substituted + 24 Diphosphate | cytosol | - | HMPREF9178_RS09205 or HMPREF9178_RS08890 | -
Anteisopentadecanoyl-lipoteichoic acid synthesis n=24 unlinked D-alanine substituted | Anteisopentadecanoyllipoteichoic acid (n=24), linked, unsubstituted + 24 D-alanine + 24 ATP → Anteisopentadecanoyllipoteichoic acid (n=24), linked, D-alanine substituted + 24 AMP + 24 H2O + 24 Diphosphate | cytosol | - | HMPREF9178_RS09205 or HMPREF9178_RS08890 | -
Isotetradecanoyl-lipoteichoic acid synthesis n=24 unlinked D-alanine substituted | 24 D-alanine + 24 ATP + Isotetradecanoyllipoteichoic acid (n=24), linked, unsubstituted → 24 AMP + 24 H2O + Isotetradecanoyllipoteichoic acid (n=24), linked, D-alanine substituted + 24 Diphosphate | cytosol | - | HMPREF9178_RS09205 or HMPREF9178_RS08890 | -
Isopentadecanoyl-lipoteichoic acid synthesis n=24 unlinked D-alanine substituted | 24 D-alanine + 24 ATP + Isopentadecanoyllipoteichoic acid (n=24), linked, unsubstituted → 24 AMP + 24 H2O + Isopentadecanoyllipoteichoic acid (n=24), linked, D-alanine substituted + 24 Diphosphate | cytosol | - | HMPREF9178_RS09205 or HMPREF9178_RS08890 | -
Isohexadecanoyl-lipoteichoic acid synthesis n=24 unlinked D-alanine substituted | 24 D-alanine + 24 ATP + Isohexadecanoyllipoteichoic acid (n=24), linked, unsubstituted → 24 AMP + 24 H2O + Isohexadecanoyllipoteichoic acid (n=24), linked, D-alanine substituted + 24 Diphosphate | cytosol | - | HMPREF9178_RS08890 or HMPREF9178_RS09205 | -
UDP-N-acetylenolpyruvoylglucosamine reductase | H+ + NADPH + UDP-N-acetyl-3-O-(1-carboxyvinyl)-D-glucosamine → NADP+ + UDP-N-acetylmuramate | cytosol | 1.1.1.158 | HMPREF9178_RS04965 or WP_000847085.1 or WP_000177106.1 | -
UDP-N-acetylmuramoyl-L-alanine synthetase | L-alanine + ATP + UDP-N-acetylmuramate → ADP + H+ + phosphate + UDP-N-acetylmuramoyl-L-alanine | cytosol | 6.3.2.8 | HMPREF9178_RS11085 | -
UDP-N-acetylmuramoyl-L-alanyl-D-glutamate synthetase | ATP + D-Glutamate + UDP-N-acetylmuramoyl-L-alanine → ADP + H+ + phosphate + UDP-N-acetylmuramoyl-L-alanyl-D-glutamate | cytosol | 6.3.2.9 | HMPREF9178_RS10775 or WP_000863078.1 | -
UDP-N-acetylmuramoyl-L-alanyl-D-glutamate:L-lysine ligase | ATP + L-lysine + UDP-N-acetylmuramoyl-L-alanyl-D-glutamate ⇌ ADP + H+ + phosphate + UDP-N-acetylmuramoyl-L-alanyl-alpha-D-glutamyl-L-lysine | cytosol | - | HMPREF9178_RS07870 or WP_000642761.1 | -
UDP-N-acetylmuramoyl-L-alanyl-D-glutamyl-meso-2,6-diaminopimelate synthetase | meso-2,6-Diaminoheptanedioate + ATP + UDP-N-acetylmuramoyl-L-alanyl-D-glutamate → ADP + H+ + phosphate + UDP-N-acetylmuramoyl-L-alanyl-D-gamma-glutamyl-meso-2,6-diaminopimelate | cytosol | 6.3.2.13 | WP_000892229.1 or WP_000590272.1 | -
UDP-N-acetylmuramoyl-L-alanyl-D-glutamyl-meso-2,6-diaminopimeloyl-D-alanyl-D-alanine synthetase | D-Alanyl-D-alanine + ATP + UDP-N-acetylmuramoyl-L-alanyl-D-gamma-glutamyl-meso-2,6-diaminopimelate → ADP + H+ + phosphate + UDP-N-acetylmuramoyl-L-alanyl-D-glutamyl-meso-2,6-diaminopimeloyl-D-alanyl-D-alanine | cytosol | 6.3.2.15 | - | -
Undecaprenyl diphosphate synthase | Farnesyl diphosphate + 8 Isopentenyl diphosphate → 8 Diphosphate + Undecaprenyl diphosphate | cytosol | 2.5.1.31 | HMPREF9178_RS09660 | -

Genes: HMPREF9178_RS08875, WP_000351970.1, HMPREF9178_RS08885, HMPREF9178_RS09205, HMPREF9178_RS08890, HMPREF9178_RS08880, HMPREF9178_RS09200, HMPREF9178_RS07870, WP_000642761.1, WP_000625789.1, HMPREF9178_RS10195, WP_000567245.1, HMPREF9178_RS08275, 768726.4.125_5_4.peg, HMPREF9178_RS10320, WP_004246593.1, HMPREF9178_RS08395, HMPREF9178_RS04555, HMPREF9178_RS07890, HMPREF9178_RS06890, HMPREF9178_RS07355, 768726.4.583_3.peg, WP_000892229.1, WP_000590272.1, HMPREF9178_RS10780, WP_000724846.1, HMPREF9178_RS10775, WP_000863078.1, HMPREF9178_RS11085, HMPREF9178_RS04965, WP_000847085.1, WP_000177106.1, WP_000273572.1, HMPREF9178_RS07040, HMPREF9178_RS09660